Biosynthesis of unsaturated fatty acids in Rivularia sp. PCC 7116
Subsystem of Path2Models BMID000000142646, a genome-scale metabolic model of Rivularia sp. PCC 7116. It holds 8 reactions and 14 genes.
The model assigns no subsystems; reactions are grouped by the KEGG pathway of their KEGG reaction, so a group may be only a fragment of its pathway. Arrows are two-way because the pipeline did not curate directions.

1. R07765 (MNXR1839_i), EC 1.3.1.93
   H(+) + NADH(2-) + (2E)-Octadecenoyl-[acp] ⇌ Octadecanoyl-[acyl-carrier protein] + NAD(+)  (intracellular)
   Genes: Riv7116_2495

2. Acyl-[acyl-carrier-protein],hydrogen-donor:oxygen oxidoreductase (MNXR59480_i), EC 1.14.19.2
   Oleoyl-[acyl-carrier protein] + 2 H2O + an oxidized electron acceptor ⇌ Octadecanoyl-[acyl-carrier protein] + AH2 + dioxygen  (intracellular)
   Genes: Riv7116_1639 or Riv7116_3630 or Riv7116_4397

3. steroyl-CoA,hydrogen-donor:oxygen oxidoreductase (MNXR14994_i), EC 1.14.19.1
   2 H(+) + 2 ferrocytochrome b5 + stearoyl-CoA(4-) + dioxygen ⇌ 2 ferricytochrome b5 + 2 H2O + oleoyl-CoA(4-)  (intracellular)
   Genes: Riv7116_1639 or Riv7116_3630 or Riv7116_4397

4. R07764 (MNXR148_i), EC 4.2.1.134
   H2O + (2E)-Octadecenoyl-[acp] ⇌ 3-Hydroxyoctadecanoyl-[acp]  (intracellular)
   Genes: Riv7116_2616

5. R07763 (MNXR192_i), EC 1.1.1.100
   H(+) + 3-Oxostearoyl-[acp] + NADPH ⇌ 3-Hydroxyoctadecanoyl-[acp] + NADP(+)  (intracellular)
   Genes: Riv7116_1874 or Riv7116_2084 or Riv7116_3475 or Riv7116_4905 or Riv7116_5337

6. R07759 (MNXR60504_i), EC 1.1.1.-, 1.1.1.211, 1.1.1.330
   H(+) + 3-oxooctadecanoyl-CoA(4-) + NADPH ⇌ 3-hydroxyoctadecanoyl-CoA(4-) + NADP(+)  (intracellular)
   Genes: Riv7116_1874 or Riv7116_2084 or Riv7116_3475 or Riv7116_4905 or Riv7116_5337

7. R07762 (MNXR36453_i), EC 2.3.1.179, 2.3.1.199, 2.3.1.41
   CO(2) + 3-Oxostearoyl-[acp] + holo-[acyl-carrier protein] ⇌ carboxyacetyl-[acyl-carrier protein] + palmitoyl-[acyl-carrier protein]  (intracellular)
   Genes: Riv7116_2510 or Riv7116_3624

8. Palmitoyl-CoA hydrolase (MNXR1988_i), EC 3.1.2.2, 3.1.2.22
   H2O + palmitoyl-CoA ⇌ H(+) + palmitate + CoA  (intracellular)
   Genes: Riv7116_2847 or Riv7116_3075